Methane metabolism - Mesomycoplasma hyorhinis MCLD
KEGG pathway mhm00680
Organism: Mesomycoplasma hyorhinis MCLD (Prokaryotes > Bacteria > Mycoplasmatota > Mesomycoplasma)
Projected from a reference pathway through KEGG orthologs, so not all of it need apply to this organism.
Class: Metabolism > Energy metabolism

Methane is metabolized principally by methanotrophs and methanogens in the global carbon cycle. Methanotrophs consume methane as the only source of carbon, while methanogens produce methane as a metabolic byproduct. Methylotrophs, which are microorganisms that can obtain energy for growth by oxidizing one-carbon compounds, such as methanol and methane, are situated between methanotrophs and methanogens. Methanogens can obtain energy for growth by converting a limited number of substrates to methane under anaerobic conditions. Three types of methanogenic pathways are known: CO2 to methane, methanol to methane, and acetate to methane. Methanogens use 2-mercaptoethanesulfonate (CoM; coenzyme M) as the terminal methyl carrier in methanogenesis and have four enzymes for CoM biosynthesis. Coenzyme B-Coenzyme M heterodisulfide reductase (Hdr), requiring for the final reaction steps of methanogenic pathway, is divided into two types: cytoplasmic HdrABC in most methanogens and membrane-bound HdrED in Methanosarcina species. In methanotrophs and methyltrophs methane is oxidized to form formaldehyde, which is at the diverging point for further oxidation to CO2 for energy source and assimilation for biosynthesis. There are three pathways that convert formaldehyde to C2 or C3 compounds: serine pathway, ribulose monophosphate pathway, and xylulose monophosphate pathway. The first two pathways are found in prokaryotes and the third is found in yeast. As a special case of methylotrophs, various amines can be used as carbon sources in trimethylamine metabolism.

## Formaldehyde assimilation, ribulose monophosphate pathway (module M00345, partly present)
1. D-Ribulose 5-phosphate + Formaldehyde => D-arabino-Hex-3-ulose 6-phosphate. Reaction R05338. No gene is listed for this step.
2. D-arabino-Hex-3-ulose 6-phosphate => D-Fructose 6-phosphate. Reaction R05339. No gene is listed for this step.
3. D-Fructose 6-phosphate => D-Fructose 1,6-bisphosphate. ATP + D-Fructose 6-phosphate <=> ADP + D-Fructose 1,6-bisphosphate (R00756, EC 2.7.1.11). Catalysed by 6-phosphofructokinase 1: SRH_03085.
4. D-Fructose 1,6-bisphosphate <=> D-Glyceraldehyde 3-phosphate. D-Fructose 1,6-bisphosphate <=> Glycerone phosphate + D-Glyceraldehyde 3-phosphate (R01068, EC 4.1.2.13). Catalysed by fructose-bisphosphate aldolase, class II: SRH_01635.

## Further reactions
Glycine => L-Serine. 5,10-Methylenetetrahydrofolate + Glycine + H2O <=> Tetrahydrofolate + L-Serine (R00945, EC 2.1.2.1). Catalysed by glycine hydroxymethyltransferase: glyA (SRH_01215).
2-Phospho-D-glycerate <=> Phosphoenolpyruvate. 2-Phospho-D-glycerate <=> Phosphoenolpyruvate + H2O (R00658, EC 4.2.1.11). Catalysed by enolase 1/2/3: eno (SRH_03515).
Acetate <=> Acetyl phosphate. ATP + Acetate <=> ADP + Acetyl phosphate (R00315, EC 2.7.2.1). Catalysed by acetate kinase: SRH_00400.
Acetyl phosphate <=> Acetyl-CoA. Acetyl-CoA + Orthophosphate <=> CoA + Acetyl phosphate (R00230, EC 2.3.1.8). Catalysed by phosphate acetyltransferase: eutD (SRH_00405).
L-Serine => 5,10-Methylenetetrahydromethanopterin. L-Serine + 5,6,7,8-Tetrahydromethanopterin <=> 5,10-Methylenetetrahydromethanopterin + Glycine + H2O (R09099, EC 2.1.2.1). Catalysed by glycine hydroxymethyltransferase: glyA.
2-Phospho-D-glycerate <=> 3-Phospho-D-glycerate (R01518, EC 5.4.2.12). Catalysed by 2,3-bisphosphoglycerate-independent phosphoglycerate mutase: SRH_02710.
